Xylene degradation in Mycolicibacterium wolinskyi
Subsystem of 59750.5 (emmamglass/ProbioticsAndWomensHealth), a genome-scale metabolic model of Mycolicibacterium wolinskyi. It holds 16 reactions and 14 genes.
The model file names no subsystems; reactions are grouped by the subsystem or pathway that their identifiers have in BiGG, VMH, KEGG or MetaCyc, so a group may be only a fragment of its pathway.
Gene identifiers with a prefix, such as ngv:CDO52_13865, appear to be sequence matches in KEGG and can belong to other species.

reaction | equation | compartment | EC | gene rule | PMID
rxn03594_c: 4-Methylbenzyl alcohol:NAD+ oxidoreductase | 4-Tolylcarbinol + NAD <-> p-Tolualdehyde + NADH + H+ | cytosol | 1.1.1.90 | ngv:CDO52_13865 or mdx:BTO20_25065 | -
rxn03650_c: rxn03650 | 2-Methylbenzyl alcohol + NAD <-> o-Tolualdehyde + NADH + H+ | cytosol | 1.1.1.90 | ngv:CDO52_13865 or mdx:BTO20_25065 | -
rxn03649_c: Benzyl alcohol dehydrogenase | 3-methylbenzylalcohol + NAD <-> m-Tolualdehyde + NADH + H+ | cytosol | 1.1.1.90 | ngv:CDO52_13865 or mdx:BTO20_25065 | -
rxn03603_c: rxn03603 | Toluate + NADPH + O2 + H+ -> 4-Methylcyclohexa-3,5-diene-1,2-cis-diol-1-carboxylic acid + NADP | cytosol | 1.14.12.- | msm:MSMEG_1906 or msm:MSMEG_1908 or bge:BC1002_5951 or msm:MSMEG_1907 | -
rxn03604_c: Cis-1,2-Dihydroxy-4-Methylcyclohexa-3,5-Diene-1-Carboxylate:Nad+ Oxidoreductase (Decarboxylating) | NAD + 4-Methylcyclohexa-3,5-diene-1,2-cis-diol-1-carboxylic acid -> 4-Methylcatechol + NADH + CO2 | cytosol | 1.3.1.67 | bph:Bphy_5349 | -
rxn03607_c: 4-Methylcatechol:oxygen 2,3-oxidoreductase(decyclizing) | 4-Methylcatechol + O2 -> 2-Hydroxy-5-methyl-cis,cis-muconic semialdehyde + H+ | cytosol | 1.13.11.2 | pos:DT070_01710 or eke:EK0264_18045 or amd:AMED_7313 | -
rxn04096_c: 2-Hydroxy-5-methyl-cis,cis-muconic-semialdehyde formylhydrolase | H2O + 2-Hydroxy-5-methyl-cis,cis-muconic semialdehyde -> 2-Hydroxy-cis-hex-2,4-dienoate + Formate + H+ | cytosol | 3.7.1.9 | mid:MIP_01280 or gag:Glaag_0079 | -
rxn03605_c: Cis-1,2-Dihydroxy-4-Methylcyclohexa-3,5-Diene-1-Carboxylate:Nadp+ Oxidoreductase (Decarboxylating) | NADP + 4-Methylcyclohexa-3,5-diene-1,2-cis-diol-1-carboxylic acid -> NADPH + CO2 + 4-Methylcatechol | cytosol | 1.3.1.67 | bph:Bphy_5349 | -
rxn03728_c: rxn03728 | o-Toluate + NADH + O2 + H+ -> 1,2-Dihydroxy-6-methylcyclohexa-3,5-dienecarboxylate + NAD | cytosol | 1.14.12.- | msm:MSMEG_1906 or msm:MSMEG_1908 or bge:BC1002_5951 or msm:MSMEG_1907 | -
rxn03625_c: 1,2-Dihydroxy-6-Methylcyclohexa-3,5-Dienecarboxylate:Nad+ Oxidoreductase (Decarboxylating) | 1,2-Dihydroxy-6-methylcyclohexa-3,5-dienecarboxylate + NAD -> NADH + CO2 + 3-Methylcatechol | cytosol | 1.3.1.68 | bph:Bphy_5349 | -
rxn02861_c: 3-Methylcatechol:oxygen 2,3-oxidoreductase(decyclizing) | 3-Methylcatechol + O2 -> 2-Hydroxy-6-oxo-hept-2,4-dienoate + H+ | cytosol | 1.13.11.2 | pos:DT070_01710 or eke:EK0264_18045 or amd:AMED_7313 | -
rxn03602_c: benzoate 1,2-dioxygenase | NADH + O2 + H+ + Toluate -> 4-Methylcyclohexa-3,5-diene-1,2-cis-diol-1-carboxylic acid + NAD | cytosol | 1.14.12.- | msm:MSMEG_1906 or msm:MSMEG_1908 or bge:BC1002_5951 or msm:MSMEG_1907 | -
rxn03936_c: benzoate 1,2-dioxygenase | m-toluate + NADH + O2 + H+ -> 1,2-Dihydroxy-3-methylcyclohexa-3,5-dienecarboxylate + NAD | cytosol | 1.14.12.- | msm:MSMEG_1906 or msm:MSMEG_1908 or bge:BC1002_5951 or msm:MSMEG_1907 | -
rxn03620_c: 1,6-Dihydroxy-5-Methylcyclohexa-2,4-Dienecarboxylate:Nad+ Oxidoreductase (Decarboxylating) | 1,2-Dihydroxy-3-methylcyclohexa-3,5-dienecarboxylate + NAD -> NADH + CO2 + 3-Methylcatechol | cytosol | 1.3.1.- | bph:Bphy_5349 | -
rxn03547_c: p-Cumic alcohol:NAD+ oxidoreductase | p-Cumic alcohol + NAD <-> Cuminaldehyde + NADH + H+ | cytosol | 1.1.1.90, 1.1.1.M33 | bxe:Bxe_A3563 | -
rxn03690_c: 2-Hydroxy-5-Methyl-Cis,Cis-Muconate 2-Oxo-5-Methyl-Cis-Muconate Isomerase | 2-Hydroxy-5-methyl-cis,cis-muconate <-> 2-Oxo-5-methyl-cis-muconate | cytosol | 5.3.2.- | mdx:BTO20_16640 | -